Glycolysis/gluconeogenesis in Salmonella enterica subsp enterica serovar Enteritidis str 648901 39 2
Subsystem of AGORA2 Salmonella enterica subsp enterica serovar Enteritidis str 648901 39 2, a genome-scale metabolic model of Salmonella enterica subsp enterica serovar Enteritidis str 648901 39 2, version 2.01. It holds 39 reactions and 66 genes.

- H2O + Salicin 6-phosphate -> 2-(Hydroxymethyl)phenol + D-Glucose 6-phosphate in the cytosol. 6-phospho-beta-glucosidase (EC 3.2.1.86), encoded by WP_001230141.1 or SEEE1616_RS36705 or WP_001270471.1. MetaNetX MNXR68225.
- D-Glucose 6-phosphate <-> beta-D-glucose 6-phosphate in the cytosol. alpha-D-Glucose 6-phosphate ketol-isomerase (EC 5.3.1.9), encoded by SEEE1616_RS46280 or WP_000790036.1. MetaNetX MNXR69084.
- beta-D-glucose 6-phosphate <-> D-Fructose 6-phosphate in the cytosol. beta-D-Glucose 6-phosphate ketol-isomerase (EC 5.3.1.9), encoded by WP_000790036.1 or SEEE1616_RS46280. MetaNetX MNXR82946.
- ATP + D-Fructose 6-phosphate -> ADP + D-Fructose 1,6-bisphosphate + H+ in the cytosol. Phosphofructokinase (EC 2.7.1.11), encoded by SEEE1616_RS34255 or SEEE1616_RS43600. MetaNetX MNXR102507.
- D-Fructose 1,6-bisphosphate <-> Dihydroxyacetone phosphate + Glyceraldehyde 3-phosphate in the cytosol. Fructose-Bisphosphate Aldolase (EC 4.1.2.13), encoded by SEEE1616_RS36625 or SEEE1616_RS47245. Rhea 14732; KEGG R01068; MetaNetX MNXR99459.
- Dihydroxyacetone phosphate <-> Glyceraldehyde 3-phosphate in the cytosol. Triose-Phosphate Isomerase (EC 5.3.1.1), encoded by SEEE1616_RS27135 or WP_001278208.1. KEGG R01015; MetaNetX MNXR104918.
- Glyceraldehyde 3-phosphate + NAD+ + phosphate <-> 3-Phospho-D-glyceroyl phosphate + H+ + NADH in the cytosol. Glyceraldehyde-3-Phosphate Dehydrogenase (EC 1.2.1.12, 1.2.1.59), no gene assigned. Rhea 10303; KEGG R01061; MetaNetX MNXR100040.
- 3-Phospho-D-glyceroyl phosphate + H2O -> 3-Phospho-D-glycerate + H+ + phosphate in the cytosol. Acylphosphatase (EC 3.6.1.7), encoded by SEEE1616_RS39910. KEGG R01515; MetaNetX MNXR95410.
- 3-Phospho-D-glycerate + ATP <-> 3-Phospho-D-glyceroyl phosphate + ADP in the cytosol. Phosphoglycerate Kinase (EC 2.7.2.3), encoded by SEEE1616_RS36620 or WP_000111274.1. Rhea 14804; KEGG R01512; MetaNetX MNXR102538.
- 3-Phospho-D-glyceroyl phosphate <-> 2,3-bisphosphonato-D-glycerate(5-) + H+ in the cytosol. Diphosphoglyceromutase (EC 5.4.2.4), encoded by SEEE1616_RS43205 or WP_001103643.1 or SEEE1616_RS43305. MetaNetX MNXR97765.
- Glyceraldehyde 3-phosphate + NADP+ + phosphate <-> 3-Phospho-D-glyceroyl phosphate + H+ + NADPH in the cytosol. D-Glyceraldehyde-3-phosphate:NADP+ oxidoreductase(phosphorylating) (EC 1.2.1.13, 1.2.1.59), encoded by SEEE1616_RS41535 or SEEE1616_RS27955. MetaNetX MNXR50925.
- D-Glycerate 2-phosphate <-> 3-Phospho-D-glycerate in the cytosol. Phosphoglycerate Mutase (EC 5.4.2.1, 5.4.2.11, 5.4.2.12), encoded by (SEEE1616_RS28470 or SEEE1616_RS41225) or (WP_000116576.1 or SEEE1616_RS30365). Rhea 15904; KEGG R01518; MetaNetX MNXR102547.
- D-Fructose 1,6-bisphosphate + H2O -> D-Fructose 6-phosphate + phosphate in the cytosol. Fructose-Bisphosphatase (EC 3.1.3.11), encoded by SEEE1616_RS27155 or SEEE1616_RS45335 or SEEE1616_RS43160. MetaNetX MNXR99465.
- D-Glucose 6-phosphate <-> D-Fructose 6-phosphate in the cytosol. Glucose-6-Phosphate Isomerase (EC 5.3.1.9), encoded by WP_000790036.1 or SEEE1616_RS46280. MetaNetX MNXR102535.
- D-Glucose 1-phosphate <-> D-Glucose 6-phosphate in the cytosol. Phosphoglucomutase (EC 5.4.2.2, 5.4.2.5, 5.4.2.8), encoded by SEEE1616_RS39700. KEGG R08639; MetaNetX MNXR102548.
- H2O + Salicin 6-phosphate -> 2-(Hydroxymethyl)phenol + beta-D-glucose 6-phosphate in the cytosol. Salicin 6 phosphate glucohydrolase (EC 3.2.1.86), encoded by (WP_001270471.1 or SEEE1616_RS36705 or WP_001230141.1) or (WP_001230141.1 or WP_001270471.1 or SEEE1616_RS36705). MetaNetX MNXR54928.
- Arbutin 6-phosphate + H2O -> D-Glucose 6-phosphate + Hydroquinone in the cytosol. Arbutin 6-phosphate glucohydrolase (EC 3.2.1.86), encoded by WP_001230141.1 or SEEE1616_RS36705 or WP_001270471.1. MetaNetX MNXR80352.
- Arbutin 6-phosphate + H2O -> beta-D-glucose 6-phosphate + Hydroquinone in the cytosol. Arbutin 6-phosphate glucohydrolase (EC 3.2.1.86), encoded by (WP_001230141.1 or WP_001270471.1 or SEEE1616_RS36705) or (SEEE1616_RS36705 or WP_001270471.1 or WP_001230141.1). MetaNetX MNXR79708.
- Ethanol + NAD+ <-> Acetaldehyde + H+ + NADH in the cytosol. alcohol dehydrogenase (ethanol) (EC 1.1.1.1, 1.1.1.71), encoded by (WP_000864924.1 or WP_000645184.1 or SEEE1616_RS45100 or SEEE1616_RS28145 or WP_000152558.1 or SEEE1616_RS33230) or (SEEE1616_RS45100 or WP_000864924.1 or WP_000645184.1 or SEEE1616_RS33230 or WP_000152558.1 or SEEE1616_RS28145). Rhea 25293; KEGG R00754; MetaNetX MNXR95725.
- Acetaldehyde + H2O + NAD+ -> Acetate + 2 H+ + NADH in the cytosol. Aldehyde Dehydrogenase (Acetaldehyde, NAD) (EC 1.2.1.3, 1.2.1.5), encoded by WP_001286397.1 or WP_001097684.1 or SEEE1616_RS36320 or WP_000183988.1. Rhea 25297; KEGG R00710; MetaNetX MNXR95749.
- Acetate + ATP + CoA -> Acetyl-CoA + AMP + Diphosphate in the cytosol. Acetyl Coenzyme A Synthetase (EC 6.2.1.1), encoded by WP_000083871.1 or SEEE1616_RS46025. Rhea 23179; KEGG R00235; MetaNetX MNXR95413.
- S-Acetyldihydrolipoamide + CoA <-> Acetyl-CoA + dihydrolipoamide in the cytosol. pyruvate dehydrogenase (dihydrolipoamide) reversible (EC 2.3.1.12), encoded by SEEE1616_RS34905. MetaNetX MNXR55828.
- dihydrolipoamide + NAD+ -> H+ + lipoamide + NADH in the cytosol. pyruvate dehydrogenase (dihydrolipoamide dehydrogenase) (EC 1.8.1.4), encoded by SEEE1616_RS29140 or WP_000972965.1. MetaNetX MNXR55548.
- Acetaldehyde + Thiamine diphosphate <-> Hydroxy ethyl Thiamin diphosphate in the cytosol. Thiamin diphosphate carboxylase, encoded by SEEE1616_RS28810 or SEEE1616_RS28810. MetaNetX MNXR73687.
- D-Glyceraldehyde + H2O + NAD+ -> D-glycerate + 2 H+ + NADH in the cytosol. aldehyde dehydrogenase D glyceraldehyde NAD, encoded by WP_000183988.1 or SEEE1616_RS36320 or WP_001097684.1 or WP_001286397.1.
- 6-Phospho-beta-D-glucosyl-(1,4)-D-glucose + H2O -> D-Glucose 6-phosphate + D-glucose in the cytosol. 6-phospho-beta-glucosidase (EC 3.2.1.86), encoded by (WP_001230141.1 or SEEE1616_RS36705 or WP_001270471.1) or (SEEE1616_RS36705 or WP_001270471.1 or WP_001230141.1). MetaNetX MNXR93692.
- beta D-glucose <-> D-glucose in the cytosol. aldose 1-epimerase (glucose), reversible (EC 5.1.3.3), encoded by (SEEE1616_RS28465 or WP_001675324.1) or SEEE1616_RS28450. MetaNetX MNXR93728.
- ATP + D-glucose -> ADP + D-Glucose 6-phosphate + H+ in the cytosol. Hexokinase (D-Glucose:ATP) (EC 2.7.1.1, 2.7.1.2), encoded by WP_000170380.1 or SEEE1616_RS28800. Rhea 17828; KEGG R00299; MetaNetX MNXR100612.
- D-Glycerate 2-phosphate <-> H2O + Phosphoenolpyruvate in the cytosol. Enolase (EC 4.2.1.11), encoded by (WP_000036734.1 or SEEE1616_RS37215) or (SEEE1616_RS35660 or WP_001255563.1). Rhea 10167; KEGG R00658; MetaNetX MNXR97932.
- ADP + H+ + Phosphoenolpyruvate -> ATP + Pyruvate in the cytosol. Pyruvate Kinase (EC 2.7.1.40), encoded by SEEE1616_RS25860 or SEEE1616_RS26735. Rhea 18160; KEGG R00200; MetaNetX MNXR103371.
- L-lactate + NAD+ <-> H+ + NADH + Pyruvate in the cytosol. L-Lactate Dehydrogenase (EC 1.1.1.27), encoded by SEEE1616_RS30415 or SEEE1616_RS30415. Rhea 23447; KEGG R00703; MetaNetX MNXR101040.
- ATP + H2O + Pyruvate -> AMP + 2 H+ + Phosphoenolpyruvate + phosphate in the cytosol. phosphoenolpyruvate synthase (EC 2.7.9.2), encoded by SEEE1616_RS34155 or WP_000069336.1. MetaNetX MNXR4414.
- ATP + D-Fructose 1-phosphate -> ADP + D-Fructose 1,6-bisphosphate + H+ in the cytosol. fructose-1-phosphate kinase (EC 2.7.1.56), encoded by (unknown gene and (WP_000091249.1 or SEEE1616_RS37890)) or (WP_001049364.1 or SEEE1616_RS28460). MetaNetX MNXR2301.
- D-Glucose 1-phosphate + H2O -> D-glucose + phosphate in the cytosol. Glucose-1-phosphatase, irreversible, encoded by WP_000965695.1.
- ATP + D-Glucose 1-phosphate + H+ -> ADP alpha-D-glucoside(2-) + Diphosphate in the cytosol. glucose-1-phosphate adenylyltransferase (EC 2.7.7.27), encoded by (WP_000253995.1 or SEEE1616_RS33475) and unknown gene. MetaNetX MNXR33815.
- ATP + beta D-glucose -> ADP + beta-D-glucose 6-phosphate + H+ in the cytosol. ATPD-glucose 6-phosphotransferase (EC 2.7.1.1), encoded by WP_000170380.1 or SEEE1616_RS28800. MetaNetX MNXR5673.
- 3-Phospho-D-erythronate <-> H2O + Phosphoenol-4-deoxy-3-tetrulosonate in the cytosol. 3-Phospho-D-erythronate hydro-lyase, encoded by WP_001255563.1 or SEEE1616_RS35660.
- GTP + Oxaloacetate -> CO2 + GDP + Phosphoenolpyruvate in the cytosol. Phosphoenolpyruvate Carboxykinase (GTP) (EC 4.1.1.32), encoded by SEEE1616_RS30245 or WP_001575134.1. MetaNetX MNXR69652.
- ATP + D-Tagatose 6-phosphate -> ADP + H+ + D-Tagatose 1,6-biphosphate in the cytosol. Phosphofructokinase (EC 2.7.1.11), encoded by ((SEEE1616_RS37890 or WP_000091249.1) and unknown gene) or SEEE1616_RS43600 or (WP_001049364.1 or SEEE1616_RS28460). MetaNetX MNXR4173.